Nitrogen metabolism in Caulobacter crescentus (strain NA1000 / CB15N)
Subsystem of Path2Models BMID000000141270, a genome-scale metabolic model of Caulobacter crescentus (strain NA1000 / CB15N). It holds 17 reactions and 26 genes.
The model assigns no subsystems; reactions are grouped by the KEGG pathway of their KEGG reaction, so a group may be only a fragment of its pathway. Arrows are two-way because the pipeline did not curate directions.

- H(+) + L-glutamine zwitterion + ADP + phosphate <=> NH4(+) + ATP + L-glutamate in the intracellular. L-Glutamate:ammonia ligase (ADP-forming) (EC 6.3.1.2), encoded by glnA or glnA2 or glnA3 or CCNA_00278 or MetaCyc_CCNA_02047_MONOMER or MetaCyc_CCNA_03230_MONOMER or MetaCyc_CCNA_03240_MONOMER.
- H(+) + 2-oxoglutarate + L-glutamine zwitterion + NADPH <=> NADP(+) + 2 L-glutamate in the intracellular. L-Glutamate:NADP+ oxidoreductase (transaminating) (EC 1.4.1.13), encoded by gltD or gltB or gdhZ or CCNA_01603 or MetaCyc_CCNA_03721_MONOMER or MetaCyc_CCNA_03722_MONOMER.
- H(+) + NADH(2-) + 2-oxoglutarate + L-glutamine zwitterion <=> NAD(+) + 2 L-glutamate in the intracellular. L-glutamate:NAD+ oxidoreductase (transaminating) (EC 1.4.1.14), encoded by gltD or gltB or gdhZ or CCNA_01603.
- H2O + NAD(+) + L-glutamate <=> H(+) + NADH(2-) + NH4(+) + 2-oxoglutarate in the intracellular. L-glutamate:NAD+ oxidoreductase (deaminating) (EC 1.4.1.2, 1.4.1.3, 1.4.1.4), encoded by gdhZ or CCNA_01603 or gltD or gltB or MetaCyc_CCNA_00086_MONOMER.
- H2O + NADP(+) + L-glutamate <=> H(+) + NH4(+) + 2-oxoglutarate + NADPH in the intracellular. L-Glutamate:NADP+ oxidoreductase (deaminating) (EC 1.4.1.13, 1.4.1.2, 1.4.1.3, 1.4.1.4), encoded by gdhZ or CCNA_01603 or gltD or gltB or MetaCyc_CCNA_03721_MONOMER or MetaCyc_CCNA_03722_MONOMER.
- 5 H(+) + 3 NADH(2-) + nitrite <=> NH4(+) + 2 H2O + 3 NAD(+) in the intracellular. NIRBD-RXN.c (EC 1.6.6.-, 1.7.1.4), encoded by nirB or nasE.
- H(+) + NADH(2-) + nitrate <=> nitrite + H2O + NAD(+) in the intracellular. nitrite:NAD+ oxidoreductase (EC 1.17.3.2, 1.7.1.1, 1.7.1.2), encoded by nasC.
- nitrite + H2O + an oxidized electron acceptor <=> nitrate + AH2 in the intracellular. nitrite:acceptor oxidoreductase (EC 1.7.99.4), encoded by nasC.
- nitrite + 2 oxidized ferredoxin + H2O <=> 2 reduced ferredoxin + nitrate in the intracellular. nitrite:ferredoxin oxidoreductase (EC 1.7.7.2), encoded by nasC.
- 7 H(+) + nitrite + 6 reduced ferredoxin <=> NH4(+) + 6 oxidized ferredoxin + 2 H2O in the intracellular. Ammonia:ferredoxin oxidoreductase (EC 1.7.7.1), encoded by nirB or nasE.
- 5 H(+) + nitrite + 3 NADPH <=> NH4(+) + 2 H2O + 3 NADP(+) in the intracellular. Nitrite reductase (NAD(P)H) (EC 1.7.1.4), encoded by nirB or nasE or MetaCyc_CCNA_00651_MONOMER or MetaCyc_CCNA_00652_MONOMER.
- H(+) + nitrate + NADPH <=> nitrite + H2O + NADP(+) in the intracellular. nitrite:NADP+ oxidoreductase (EC 1.7.1.1, 1.7.1.2, 1.7.1.3), encoded by nasC or MetaCyc_CCNA_00651_MONOMER or MetaCyc_CCNA_00653_MONOMER.
- H(+) + nitrite + H2O + flavin mononucleotide + acetaldehyde <=> FMNH2 + nitroethane + dioxygen in the intracellular. ethylnitronate:oxygen 2-oxidoreductase (nitrite-forming) (EC 1.13.12.16), encoded by CCNA_02457 or CCNA_03085.
- 6 H(+) + nitrite + 6 ferrocytochrome c <=> NH4(+) + 2 H2O + 6 ferricytochrome c in the intracellular. ammonia:ferricytochrome-c oxidoreductase (EC 1.7.2.2), encoded by nirB or nasE.
- 2 H(+) + carbamate <=> CO(2) + NH4(+) in the intracellular. carbamate hydro-lyase (EC 3.5.1.110, 4.2.1.104), no gene assigned.
- H(+) + bicarbonate <=> CO(2) + H2O in the intracellular. carbonate hydro-lyase (carbon-dioxide-forming) (EC 1.6.5.4, 4.2.1.1), encoded by CCNA_03684 or CCNA_03687 or MetaCyc_CCNA_03684_MONOMER or MetaCyc_CCNA_03687_MONOMER.
- H(+) + CO(2) + carbamate <=> H(+) + isocyanic acid + bicarbonate in the intracellular. Cyanate C-N-lyase (EC 4.2.1.104), no gene assigned.